# Metabolic pathways - Bradyrhizobium oligotrophicum (part 3 of 10)
KEGG pathway aol01100
Organism: Bradyrhizobium oligotrophicum (Prokaryotes > Bacteria > Alphaproteobacteria > Bradyrhizobium)
Genes are placed on KEGG's reference pathway by orthology. The organism may not use every step.

Lycopene biosynthesis, geranylgeranyl-PP => lycopene (module M00097, complete in this genome):
10. all-trans-Phytofluene <=> all-trans-zeta-Carotene. all-trans-Phytofluene + Acceptor <=> all-trans-zeta-Carotene + Reduced acceptor (R04787, EC 1.3.99.28, 1.3.99.29, 1.3.99.31). Catalysed by phytoene desaturase: S58_59260.
11. all-trans-zeta-Carotene <=> all-trans-Neurosporene. all-trans-zeta-Carotene + Reduced acceptor + Oxygen <=> all-trans-Neurosporene + 2 H2O + Acceptor (R04798, EC 1.3.99.26, 1.3.99.28, 1.3.99.31). Catalysed by phytoene desaturase: S58_59260.
12. all-trans-Neurosporene <=> Lycopene. all-trans-Neurosporene + Reduced acceptor + Oxygen <=> Lycopene + Acceptor + 2 H2O (R04800, EC 1.3.99.26, 1.3.99.31). Catalysed by phytoene desaturase: S58_59260.

Denitrification, nitrate => nitrogen (module M00529, complete in this genome):
1. Nitrate <=> Nitrite. Nitrite + Acceptor + H2O <=> Nitrate + Reduced acceptor (R00798, EC 1.7.99.-). Catalysed by assimilatory nitrate reductase catalytic subunit: S58_51370; nitrate reductase (cytochrome): napD (S58_60900); nitrate reductase (cytochrome), electron transfer subunit: napB (S58_60910).
  Alternative to step 1: Nitrate <=> Nitrite. 2 Ferrocytochrome + Nitrate <=> 2 Ferricytochrome + Nitrite + H2O (R03071, EC 1.9.6.1). Catalysed by nitrate reductase (cytochrome): napD.
2. Nitrite <=> Nitric oxide. Nitric oxide + H2O + Ferricytochrome c <=> Nitrite + Ferrocytochrome c + H+ (R00783, EC 1.7.2.1). Catalysed by nitrite reductase (NO-forming): nirK (S58_13390); nitrite reductase (NO-forming) / hydroxylamine reductase: S58_68210. Alternatively: Nitric oxide + H2O + Oxidized azurin <=> Nitrite + Reduced azurin + H+ (R00785, EC 1.7.2.1). Catalysed by nitrite reductase (NO-forming): nirK; nitrite reductase (NO-forming) / hydroxylamine reductase: S58_68210.
3. Nitric oxide <=> Nitrous oxide. 2 Nitric oxide + 2 Ferrocytochrome c + 2 H+ <=> Nitrous oxide + 2 Ferricytochrome c + H2O (R00294, EC 1.7.2.5). Catalysed by nitric oxide reductase subunit C: S58_57720; nitric oxide reductase subunit B: S58_57710.
4. Nitrous oxide <=> Nitrogen. Nitrogen + 2 Ferricytochrome c + H2O <=> Nitrous oxide + 2 Ferrocytochrome c + 2 H+ (R02804, EC 1.7.2.4). Catalysed by nitrous-oxide reductase: nosZ (S58_64860).

Trehalose biosynthesis, D-glucose-1P => trehalose (module M00565, complete in this genome):
1. D-Glucose 1-phosphate <=> ADP-glucose. ATP + D-Glucose 1-phosphate <=> Diphosphate + ADP-glucose (R00948, EC 2.7.7.27). Catalysed by glucose-1-phosphate adenylyltransferase: S58_09910.
2. ADP-glucose <=> Amylose. ADP-glucose + Amylose <=> ADP + Amylose (R02421, EC 2.4.1.21). Catalysed by starch synthase: S58_09920, S58_51570.
3. Amylose <=> Starch (R02110, EC 2.4.1.18). Catalysed by 1,4-alpha-glucan branching enzyme: S58_18020, S58_45770.
4. Starch <=> Maltodextrin. Starch + n H2O <=> (n+1) Maltodextrin (R11261, EC 3.2.1.68). Catalysed by isoamylase: S58_18010, S58_25880.
5. Maltodextrin <=> 1-alpha-D-[(1->4)-alpha-D-Glucosyl](n-1)-alpha-D-glucopyranoside (R01824, EC 5.4.99.15). Catalysed by (1->4)-alpha-D-glucan 1-alpha-D-glucosylmutase: S58_17990.
6. 1-alpha-D-[(1->4)-alpha-D-Glucosyl](n-1)-alpha-D-glucopyranoside <=> alpha,alpha-Trehalose. 1-alpha-D-[(1->4)-alpha-D-Glucosyl](n-1)-alpha-D-glucopyranoside + H2O <=> alpha,alpha-Trehalose + Maltodextrin (R11256, EC 3.2.1.141). Catalysed by maltooligosyltrehalose trehalohydrolase: S58_18000.

Adenine ribonucleotide degradation, AMP => Urate (module M00958, complete in this genome):
1. AMP <=> IMP. Reaction R00181. No gene is listed for this step.
2. IMP <=> Inosine. IMP + H2O <=> Inosine + Orthophosphate (R01126, EC 3.1.3.5). Catalysed by 5'-nucleotidase: S58_53620; 5'/3'-nucleotidase: S58_35990.
3. From the substrate of step 1: AMP <=> Adenosine. AMP + H2O <=> Adenosine + Orthophosphate (R00183, EC 3.1.3.5). Catalysed by 5'-nucleotidase: S58_53620; 5'/3'-nucleotidase: S58_35990.
4. Adenosine <=> Inosine. Adenosine + H2O <=> Inosine + Ammonia (R01560, EC 3.5.4.4). Catalysed by purine-nucleoside/S-methyl-5'-thioadenosine phosphorylase / adenosine deaminase: S58_61890.
5. Inosine <=> Hypoxanthine. Inosine + Orthophosphate <=> Hypoxanthine + alpha-D-Ribose 1-phosphate (R01863, EC 2.4.2.1). Catalysed by purine-nucleoside/S-methyl-5'-thioadenosine phosphorylase / adenosine deaminase: S58_61890.
6. Hypoxanthine <=> Xanthine. Hypoxanthine + NAD+ + H2O <=> Xanthine + NADH + H+ (R01768, EC 1.17.1.4). Catalysed by xanthine dehydrogenase YagR molybdenum-binding subunit: S58_07910, S58_19250; xanthine dehydrogenase YagS FAD-binding subunit: S58_07920, S58_19240, S58_21070; xanthine dehydrogenase small subunit: S58_28980; xanthine dehydrogenase YagT iron-sulfur-binding subunit: S58_07930, S58_19230.
7. Xanthine <=> Urate. Xanthine + NAD+ + H2O <=> Urate + NADH + H+ (R02103, EC 1.17.1.4). Catalysed by xanthine dehydrogenase YagR molybdenum-binding subunit: S58_07910, S58_19250; xanthine dehydrogenase YagS FAD-binding subunit: S58_07920, S58_19240, S58_21070; xanthine dehydrogenase small subunit: S58_28980; xanthine dehydrogenase YagT iron-sulfur-binding subunit: S58_07930, S58_19230.

Spirilloxanthin biosynthesis, bacteria, lycopene => spirilloxanthin (module M01039, complete in this genome):
1. Lycopene <=> 1-Hydroxy-1,2-dihydrolycopene. Lycopene + H2O <=> 1-Hydroxy-1,2-dihydrolycopene (R07519, EC 4.2.1.131). Catalysed by carotenoid 1,2-hydratase: S58_59230.
2. 1-Hydroxy-1,2-dihydrolycopene <=> 3,4-Dehydrorhodopin. 1-Hydroxy-1,2-dihydrolycopene + Acceptor <=> 3,4-Dehydrorhodopin + Reduced acceptor (R07520, EC 1.3.99.27). Catalysed by 1-hydroxycarotenoid 3,4-desaturase: S58_59220.
3. 3,4-Dehydrorhodopin <=> Anhydrorhodovibrin. 3,4-Dehydrorhodopin + S-Adenosyl-L-methionine <=> Anhydrorhodovibrin + S-Adenosyl-L-homocysteine (R07521, EC 2.1.1.210). Catalysed by demethylspheroidene O-methyltransferase: S58_59200.
4. Anhydrorhodovibrin <=> Rhodovibrin. Anhydrorhodovibrin + H2O <=> Rhodovibrin (R07522, EC 4.2.1.131). Catalysed by carotenoid 1,2-hydratase: S58_59230.
5. Rhodovibrin <=> Hydroxyspirilloxanthin (R07523, EC 1.3.99.27). Catalysed by 1-hydroxycarotenoid 3,4-desaturase: S58_59220.
6. Hydroxyspirilloxanthin <=> Spirilloxanthin. Hydroxyspirilloxanthin + S-Adenosyl-L-methionine <=> Spirilloxanthin + S-Adenosyl-L-homocysteine (R07524, EC 2.1.1.210). Catalysed by demethylspheroidene O-methyltransferase: S58_59200.

Guanine ribonucleotide biosynthesis, IMP => GDP,GTP (module M00050, complete in this genome):
1. IMP <=> Xanthosine 5'-phosphate. IMP + NAD+ + H2O <=> Xanthosine 5'-phosphate + NADH + H+ (R01130, EC 1.1.1.205). Catalysed by IMP dehydrogenase: S58_44580.
2. Xanthosine 5'-phosphate <=> GMP. ATP + Xanthosine 5'-phosphate + Ammonia <=> AMP + Diphosphate + GMP (R01230, EC 6.3.5.2). Catalysed by GMP synthase (glutamine-hydrolysing): S58_02850, S58_44540, S58_67840. Alternatively: ATP + Xanthosine 5'-phosphate + L-Glutamine + H2O <=> AMP + Diphosphate + GMP + L-Glutamate (R01231, EC 6.3.5.2). Catalysed by GMP synthase (glutamine-hydrolysing): S58_02850, S58_44540, S58_67840.
3. GMP <=> GDP. ATP + GMP <=> ADP + GDP (R00332, EC 2.7.4.8). Catalysed by guanylate kinase: S58_41730.
4. GDP <=> GTP. ATP + GDP <=> ADP + GTP (R00330, EC 2.7.4.6). Catalysed by nucleoside-diphosphate kinase: S58_41580.

Pyrimidine ribonucleotide biosynthesis, UMP => UDP/UTP,CDP/CTP (module M00052, complete in this genome):
1. UMP <=> UDP. ATP + UMP <=> ADP + UDP (R00158, EC 2.7.4.22). Catalysed by uridylate kinase: S58_34540.
2. UDP <=> UTP. ATP + UDP <=> ADP + UTP (R00156, EC 2.7.4.6). Catalysed by nucleoside-diphosphate kinase: S58_41580.
3. UTP <=> CTP. ATP + UTP + Ammonia <=> ADP + Orthophosphate + CTP (R00571, EC 6.3.4.2). Catalysed by CTP synthase: S58_35310. Alternatively: ATP + UTP + L-Glutamine + H2O <=> ADP + Orthophosphate + CTP + L-Glutamate (R00573, EC 6.3.4.2). Catalysed by CTP synthase: S58_35310.
4. CTP <=> CDP. ATP + CDP <=> ADP + CTP (R00570, EC 2.7.4.6). Catalysed by nucleoside-diphosphate kinase: S58_41580.

ADP-LDmanHep biosynthesis, sedoheptulose-7P => ADP-LDmanHep (module M00064, complete in this genome):
1. Sedoheptulose 7-phosphate <=> D-glycero-beta-D-manno-Heptose 7-phosphate (R05645, EC 5.3.1.28). Catalysed by D-sedoheptulose 7-phosphate isomerase: S58_24860, S58_25190, S58_43820.
2. D-glycero-beta-D-manno-Heptose 7-phosphate <=> D-glycero-beta-D-manno-Heptose 1,7-bisphosphate. ATP + D-glycero-beta-D-manno-Heptose 7-phosphate <=> ADP + D-glycero-beta-D-manno-Heptose 1,7-bisphosphate (R05646, EC 2.7.1.167). Catalysed by D-beta-D-heptose 7-phosphate kinase / D-beta-D-heptose 1-phosphate adenosyltransferase: S58_24890.
3. D-glycero-beta-D-manno-Heptose 1,7-bisphosphate <=> D-glycero-beta-D-manno-Heptose 1-phosphate. D-glycero-beta-D-manno-Heptose 1,7-bisphosphate + H2O <=> D-glycero-beta-D-manno-Heptose 1-phosphate + Orthophosphate (R05647, EC 3.1.3.82). Catalysed by D-glycero-D-manno-heptose 1,7-bisphosphate phosphatase: S58_24850.
4. D-glycero-beta-D-manno-Heptose 1-phosphate <=> ADP-D-glycero-beta-D-manno-heptose. ATP + D-glycero-beta-D-manno-Heptose 1-phosphate <=> Diphosphate + ADP-D-glycero-beta-D-manno-heptose (R05644, EC 2.7.7.70). Catalysed by D-beta-D-heptose 7-phosphate kinase / D-beta-D-heptose 1-phosphate adenosyltransferase: S58_24890.
5. ADP-D-glycero-beta-D-manno-heptose <=> ADP-L-glycero-beta-D-manno-heptose (R05176, EC 5.1.3.20). Catalysed by ADP-L-glycero-D-manno-heptose 6-epimerase: S58_24880.

Tyrosine degradation, tyrosine => homogentisate (module M00044, complete in this genome):
1. L-Tyrosine <=> 3-(4-Hydroxyphenyl)pyruvate. L-Tyrosine + 2-Oxoglutarate <=> 3-(4-Hydroxyphenyl)pyruvate + L-Glutamate (R00734, EC 2.6.1.1, 2.6.1.57, 2.6.1.9). Catalysed by aspartate aminotransferase: S58_61440; histidinol-phosphate aminotransferase: S58_11600, S58_29380, S58_68110; aromatic-amino-acid transaminase: S58_36510.
2. 3-(4-Hydroxyphenyl)pyruvate <=> Homogentisate. 3-(4-Hydroxyphenyl)pyruvate + Oxygen <=> Homogentisate + CO2 (R02521, EC 1.13.11.27). Catalysed by 4-hydroxyphenylpyruvate dioxygenase: S58_05320.
3. Homogentisate <=> 4-Maleylacetoacetate. Homogentisate + Oxygen <=> 4-Maleylacetoacetate (R02519, EC 1.13.11.5). Catalysed by homogentisate 1,2-dioxygenase: S58_05280.
4. 4-Maleylacetoacetate <=> 4-Fumarylacetoacetate (R03181, EC 5.2.1.2). Catalysed by maleylacetoacetate isomerase: S58_17390, S58_69550.
5. 4-Fumarylacetoacetate <=> Acetoacetate + Fumarate. Acetoacetate + Fumarate <=> 4-Fumarylacetoacetate + H2O (R01364, EC 3.7.1.2). Catalysed by fumarylacetoacetase: S58_05290.

Coenzyme A biosynthesis, pantothenate => CoA (module M00120, complete in this genome):
1. Pantothenate <=> D-4'-Phosphopantothenate. ATP + Pantothenate <=> ADP + D-4'-Phosphopantothenate (R03018, EC 2.7.1.33). Catalysed by type I pantothenate kinase: S58_02290.
2. D-4'-Phosphopantothenate <=> (R)-4'-Phosphopantothenoyl-L-cysteine. CTP + D-4'-Phosphopantothenate + L-Cysteine <=> CMP + Diphosphate + (R)-4'-Phosphopantothenoyl-L-cysteine (R04231, EC 6.3.2.5). Catalysed by phosphopantothenoylcysteine decarboxylase / phosphopantothenate---cysteine ligase: S58_00840.
3. (R)-4'-Phosphopantothenoyl-L-cysteine <=> Pantetheine 4'-phosphate. (R)-4'-Phosphopantothenoyl-L-cysteine <=> Pantetheine 4'-phosphate + CO2 (R03269, EC 4.1.1.36). Catalysed by phosphopantothenoylcysteine decarboxylase / phosphopantothenate---cysteine ligase: S58_00840.
4. Pantetheine 4'-phosphate <=> Dephospho-CoA. ATP + Pantetheine 4'-phosphate <=> Diphosphate + Dephospho-CoA (R03035, EC 2.7.7.3). Catalysed by pantetheine-phosphate adenylyltransferase: S58_40190.
5. Dephospho-CoA <=> CoA. ATP + Dephospho-CoA <=> ADP + CoA (R00130, EC 2.7.1.24). Catalysed by dephospho-CoA kinase: S58_02130.

Biotin biosynthesis, pimeloyl-ACP/CoA => biotin (module M00123, complete in this genome):
1. Pimeloyl-[acyl-carrier protein] <=> 8-Amino-7-oxononanoate. Pimeloyl-[acyl-carrier protein] + L-Alanine <=> 8-Amino-7-oxononanoate + Acyl-carrier protein + CO2 (R10124, EC 2.3.1.47). Catalysed by 8-amino-7-oxononanoate synthase: S58_51820.
2. New starting compound: Pimeloyl-CoA <=> 8-Amino-7-oxononanoate. Pimeloyl-CoA + L-Alanine <=> 8-Amino-7-oxononanoate + CoA + CO2 (R03210, EC 2.3.1.47). Catalysed by 8-amino-7-oxononanoate synthase: S58_51820.
3. 8-Amino-7-oxononanoate <=> 7,8-Diaminononanoate. S-Adenosyl-L-methionine + 8-Amino-7-oxononanoate <=> S-Adenosyl-4-methylthio-2-oxobutanoate + 7,8-Diaminononanoate (R03231, EC 2.6.1.62). Catalysed by adenosylmethionine---8-amino-7-oxononanoate aminotransferase: S58_51800.
4. 7,8-Diaminononanoate <=> Dethiobiotin. ATP + 7,8-Diaminononanoate + CO2 <=> ADP + Orthophosphate + Dethiobiotin (R03182, EC 6.3.3.3). Catalysed by dethiobiotin synthetase: S58_51810.
5. Dethiobiotin <=> Biotin. Dethiobiotin + Sulfur donor + 2 S-Adenosyl-L-methionine + 2 e- + 2 H+ <=> Biotin + 2 L-Methionine + 2 5'-Deoxyadenosine (R01078, EC 2.8.1.6). Catalysed by biotin synthase: S58_51830.

Galactonate degradation, De Ley-Doudoroff pathway, galactonate => glycerate-3P (module M00552, complete in this genome):
1. D-Galactonate <=> 2-Dehydro-3-deoxy-D-galactonate. D-Galactonate <=> 2-Dehydro-3-deoxy-D-galactonate + H2O (R03033, EC 4.2.1.6). Catalysed by galactonate dehydratase: S58_57340.
2. 2-Dehydro-3-deoxy-D-galactonate <=> 2-Dehydro-3-deoxy-6-phospho-D-galactonate. ATP + 2-Dehydro-3-deoxy-D-galactonate <=> ADP + 2-Dehydro-3-deoxy-6-phospho-D-galactonate (R03387, EC 2.7.1.58). Catalysed by 2-dehydro-3-deoxygalactonokinase: S58_57900.
3. 2-Dehydro-3-deoxy-6-phospho-D-galactonate <=> D-Glyceraldehyde 3-phosphate. 2-Dehydro-3-deoxy-6-phospho-D-galactonate <=> Pyruvate + D-Glyceraldehyde 3-phosphate (R01064, EC 4.1.2.21). Catalysed by 2-dehydro-3-deoxyphosphogalactonate aldolase: S58_57890.
4. D-Glyceraldehyde 3-phosphate <=> 3-Phospho-D-glyceroyl phosphate. Reaction R01061 (S58_12310), as in step 3 of module M00165.
5. 3-Phospho-D-glyceroyl phosphate <=> 3-Phospho-D-glycerate. Reaction R01512 (S58_12290), as in step 2 of module M00165.

Molybdenum cofactor biosynthesis, GTP => molybdenum cofactor (module M00880, complete in this genome):
1. GTP <=> (8S)-3',8-Cyclo-7,8-dihydroguanosine 5'-triphosphate. GTP + S-Adenosyl-L-methionine + Reduced acceptor <=> (8S)-3',8-Cyclo-7,8-dihydroguanosine 5'-triphosphate + 5'-Deoxyadenosine + L-Methionine + Acceptor (R09394, EC 4.1.99.22). Catalysed by GTP 3',8-cyclase: S58_29560.
2. (8S)-3',8-Cyclo-7,8-dihydroguanosine 5'-triphosphate <=> Precursor Z. (8S)-3',8-Cyclo-7,8-dihydroguanosine 5'-triphosphate + H2O <=> Precursor Z + Diphosphate (R11372, EC 4.6.1.17). Catalysed by cyclic pyranopterin monophosphate synthase: S58_35230.
3. Precursor Z <=> Molybdopterin. Precursor Z + 2 Thiocarboxy-[sulfur-carrier protein] <=> Molybdopterin + 2 Sulfur-carrier protein (R09395, EC 2.8.1.12). Catalysed by molybdopterin synthase catalytic subunit: S58_62390.
4. Molybdopterin <=> Adenylated molybdopterin. ATP + Molybdopterin <=> Diphosphate + Adenylated molybdopterin (R09726, EC 2.7.7.75). Catalysed by molybdopterin adenylyltransferase: S58_55320.
5. Adenylated molybdopterin <=> Molybdoenzyme molybdenum cofactor. Adenylated molybdopterin + Molybdate <=> Molybdoenzyme molybdenum cofactor + AMP + H2O (R09735, EC 2.10.1.1). Catalysed by molybdopterin molybdotransferase: S58_35110.

Adenine ribonucleotide biosynthesis, IMP => ADP,ATP (module M00049, complete in this genome):
1. IMP <=> N6-(1,2-Dicarboxyethyl)-AMP. GTP + IMP + L-Aspartate <=> GDP + Orthophosphate + N6-(1,2-Dicarboxyethyl)-AMP (R01135, EC 6.3.4.4). Catalysed by adenylosuccinate synthase: S58_61130.
2. N6-(1,2-Dicarboxyethyl)-AMP <=> AMP. N6-(1,2-Dicarboxyethyl)-AMP <=> Fumarate + AMP (R01083, EC 4.3.2.2). Catalysed by adenylosuccinate lyase: S58_47810.
3. AMP <=> ADP. ATP + AMP <=> 2 ADP (R00127, EC 2.7.4.3). Catalysed by adenylate kinase: S58_45170.
4. ADP <=> ATP. ATP + NDP <=> ADP + Nucleoside triphosphate (R00331, EC 2.7.4.6). Catalysed by nucleoside-diphosphate kinase: S58_41580.

Assimilatory sulfate reduction, sulfate => H2S (module M00176, complete in this genome):
1. Sulfate <=> Adenylyl sulfate. ATP + Sulfate <=> Diphosphate + Adenylyl sulfate (R00529, EC 2.7.7.4). Catalysed by bifunctional enzyme CysN/CysC: S58_03490, S58_11700; sulfate adenylyltransferase subunit 2: S58_03500, S58_11710.
2. Adenylyl sulfate <=> 3'-Phosphoadenylyl sulfate. ATP + Adenylyl sulfate <=> ADP + 3'-Phosphoadenylyl sulfate (R00509, EC 2.7.1.25). Catalysed by bifunctional enzyme CysN/CysC: S58_03490, S58_11700.
3. 3'-Phosphoadenylyl sulfate <=> Sulfite. Thioredoxin + 3'-Phosphoadenylyl sulfate <=> Thioredoxin disulfide + Sulfite + Adenosine 3',5'-bisphosphate (R02021, EC 1.8.4.8). Catalysed by phosphoadenosine phosphosulfate reductase: S58_11760.
4. Sulfite <=> Hydrogen sulfide. Hydrogen sulfide + 3 NADP+ + 3 H2O <=> Sulfite + 3 NADPH + 3 H+ (R00858, EC 1.8.1.2). Catalysed by sulfite reductase (NADPH) flavoprotein alpha-component: S58_38400; sulfite reductase (NADPH) hemoprotein beta-component: S58_11740.

Glycine cleavage system (module M00621, complete in this genome):
1. Glycine + Lipoylprotein <=> [Protein]-S8-aminomethyldihydrolipoyllysine + CO2 (R03425, EC 1.4.4.2). Catalysed by glycine cleavage system P protein (glycine dehydrogenase): S58_27010.
2. [Protein]-S8-aminomethyldihydrolipoyllysine + Tetrahydrofolate <=> Dihydrolipoylprotein + 5,10-Methylenetetrahydrofolate + Ammonia (R04125, EC 2.1.2.10). Catalysed by glycine cleavage system T protein (aminomethyltransferase): S58_27030.
3. Dihydrolipoylprotein <=> Lipoylprotein. Dihydrolipoylprotein + NAD+ <=> Lipoylprotein + NADH + H+ (R03815, EC 1.8.1.4). Catalysed by dihydrolipoyl dehydrogenase: S58_04170, S58_35540, S58_52970.
4. From the substrate of step 2: Glycine + Tetrahydrofolate <=> Ammonia + 5,10-Methylenetetrahydrofolate. Glycine + Tetrahydrofolate + NAD+ <=> 5,10-Methylenetetrahydrofolate + Ammonia + CO2 + NADH + H+ (R01221, EC 1.4.1.27). Catalysed by glycine cleavage system P protein (glycine dehydrogenase): S58_27010; dihydrolipoyl dehydrogenase: S58_04170, S58_35540, S58_52970; glycine cleavage system T protein (aminomethyltransferase): S58_27030; glycine cleavage system H protein: S58_27020.

Assimilatory nitrate reduction, nitrate => ammonia (module M00531, complete in this genome):
1. Nitrate <=> Nitrite. Reaction R00798 (S58_51370, napD, napB), as in step 1 of module M00529.
2. Nitrite <=> Ammonia. Ammonia + 2 H2O + 6 Oxidized ferredoxin <=> Nitrite + 6 Reduced ferredoxin + 6 H+ (R00790, EC 1.7.7.1). Catalysed by ferredoxin-nitrite reductase: S58_38390. Alternatively: Ammonia + 3 NAD+ + 2 H2O <=> Nitrite + 3 NADH + 3 H+ (R00787, EC 1.7.1.4). Catalysed by nitrite reductase [NAD(P)H] large subunit: S58_51380. Alternatively: Ammonia + 3 NADP+ + 2 H2O <=> Nitrite + 3 NADPH + 3 H+ (R00789, EC 1.7.1.4). Catalysed by nitrite reductase [NAD(P)H] large subunit: S58_51380.

Leucine biosynthesis, 2-oxoisovalerate => 2-oxoisocaproate (module M00432, complete in this genome):
1. 3-Methyl-2-oxobutanoic acid + Acetyl-CoA <=> alpha-Isopropylmalate. alpha-Isopropylmalate + CoA <=> Acetyl-CoA + 3-Methyl-2-oxobutanoic acid + H2O (R01213, EC 2.3.3.13). Catalysed by 2-isopropylmalate synthase: S58_20980, S58_29780.
2. alpha-Isopropylmalate => (2R,3S)-3-Isopropylmalate. alpha-Isopropylmalate <=> 2-Isopropylmaleate + H2O (R03968, EC 4.2.1.33). Catalysed by 3-isopropylmalate/(R)-2-methylmalate dehydratase large subunit: S58_03810, S58_21950; 3-isopropylmalate/(R)-2-methylmalate dehydratase small subunit: S58_03730, S58_21940. Then: (2R,3S)-3-Isopropylmalate <=> 2-Isopropylmaleate + H2O (R04001, EC 4.2.1.33). Catalysed by 3-isopropylmalate/(R)-2-methylmalate dehydratase large subunit: S58_03810, S58_21950; 3-isopropylmalate/(R)-2-methylmalate dehydratase small subunit: S58_03730, S58_21940.
3. (2R,3S)-3-Isopropylmalate <=> 4-Methyl-2-oxopentanoate. (2R,3S)-3-Isopropylmalate + NAD+ <=> (2S)-2-Isopropyl-3-oxosuccinate + NADH + H+ (R04426, EC 1.1.1.85). Catalysed by 3-isopropylmalate dehydrogenase: S58_03610, S58_51540, S58_51850. Then: 4-Methyl-2-oxopentanoate + CO2 <=> (2S)-2-Isopropyl-3-oxosuccinate (R01652). Non-enzymatic.

Fatty acid biosynthesis, initiation (module M00082, complete in this genome):
1. Acetyl-CoA <=> Malonyl-CoA. ATP + Acetyl-CoA + HCO3- <=> ADP + Orthophosphate + Malonyl-CoA (R00742, EC 6.4.1.2). Catalysed by acetyl-CoA carboxylase, biotin carboxylase subunit: S58_36590, S58_54060; acetyl-CoA carboxylase carboxyl transferase subunit alpha: S58_70330; acetyl-CoA carboxylase carboxyl transferase subunit beta: S58_00960; acetyl-CoA carboxylase biotin carboxyl carrier protein: S58_36600, S58_54070.
2. Malonyl-CoA <=> Malonyl-[acyl-carrier protein]. Malonyl-CoA + Acyl-carrier protein <=> CoA + Malonyl-[acyl-carrier protein] (R01626, EC 2.3.1.39). Catalysed by [acyl-carrier-protein] S-malonyltransferase: S58_41790.
3. From the substrate of step 1: Acetyl-CoA <=> Acetyl-[acyl-carrier protein]. Reaction R01624. No gene is listed for this step.
4. Acetyl-[acyl-carrier protein] + Malonyl-[acyl-carrier protein] <=> Acetoacetyl-[acp]. Reaction R04355 (S58_00680, S58_29960, S58_29970, S58_41760), as in step 1 of module M00083.
  Alternative to steps 3-4: Acetyl-CoA + Malonyl-[acyl-carrier protein] <=> Acetoacetyl-[acp]. Acetyl-CoA + Malonyl-[acyl-carrier protein] <=> Acetoacetyl-[acp] + CoA + CO2 (R10707, EC 2.3.1.180). Catalysed by 3-oxoacyl-[acyl-carrier-protein] synthase III: S58_33320.

Lipoic acid biosynthesis, plants and bacteria, octanoyl-ACP => dihydrolipoyl-E2/H (module M00881, complete in this genome):
1. Octanoyl-[acp] <=> [Lipoyl-carrier protein E2]-N6-octanoyl-L-lysine. Octanoyl-[acp] + Lipoyl-carrier protein E2 <=> [Lipoyl-carrier protein E2]-N6-octanoyl-L-lysine + Acyl-carrier protein (R12427, EC 2.3.1.181). Catalysed by lipoyl(octanoyl) transferase: S58_31330.
2. [Lipoyl-carrier protein E2]-N6-octanoyl-L-lysine <=> Enzyme N6-(dihydrolipoyl)lysine. [Lipoyl-carrier protein E2]-N6-octanoyl-L-lysine + [Fe-S] cluster scaffold protein carrying a [4Fe-4S]2+ cluster + 2 S-Adenosyl-L-methionine + 2 Reduced [2Fe-2S] ferredoxin + 8 H+ <=> Enzyme N6-(dihydrolipoyl)lysine + [Fe-S] cluster scaffold protein + 2 Hydrogen sulfide + 4 Fe2+ + 2 L-Methionine + 2 5'-Deoxyadenosine + 2 Oxidized [2Fe-2S] ferredoxin (R12423, EC 2.8.1.8). Catalysed by lipoyl synthase: S58_39260.
3. From the substrate of step 1: Octanoyl-[acp] <=> [Glycine cleavage system H]-N6-octanoyl-L-lysine. Octanoyl-[acp] + Glycine cleavage system H <=> [Glycine cleavage system H]-N6-octanoyl-L-lysine + Acyl-carrier protein (R12428, EC 2.3.1.181). Catalysed by lipoyl(octanoyl) transferase: S58_31330.
4. [Glycine cleavage system H]-N6-octanoyl-L-lysine <=> Dihydrolipoylprotein. [Glycine cleavage system H]-N6-octanoyl-L-lysine + [Fe-S] cluster scaffold protein carrying a [4Fe-4S]2+ cluster + 2 S-Adenosyl-L-methionine + 2 Reduced [2Fe-2S] ferredoxin + 8 H+ <=> Dihydrolipoylprotein + [Fe-S] cluster scaffold protein + 2 Hydrogen sulfide + 4 Fe2+ + 2 L-Methionine + 2 5'-Deoxyadenosine + 2 Oxidized [2Fe-2S] ferredoxin (R12424, EC 2.8.1.8). Catalysed by lipoyl synthase: S58_39260.

Serine biosynthesis, glycerate-3P => serine (module M00020, complete in this genome):
1. 3-Phospho-D-glycerate <=> 3-Phosphonooxypyruvate. 3-Phospho-D-glycerate + NAD+ <=> 3-Phosphonooxypyruvate + NADH + H+ (R01513, EC 1.1.1.95). Catalysed by D-3-phosphoglycerate dehydrogenase / 2-oxoglutarate reductase: S58_27680, S58_28800, S58_38560, S58_39110, S58_50770, S58_57870, S58_61260.
2. 3-Phosphonooxypyruvate <=> O-Phospho-L-serine. O-Phospho-L-serine + 2-Oxoglutarate <=> 3-Phosphonooxypyruvate + L-Glutamate (R04173, EC 2.6.1.52). Catalysed by phosphoserine aminotransferase: S58_61270.
3. O-Phospho-L-serine <=> L-Serine. O-Phospho-L-serine + H2O <=> L-Serine + Orthophosphate (R00582, EC 3.1.3.3). Catalysed by phosphoserine phosphatase: S58_20370.

Proline biosynthesis, glutamate => proline (module M00015, complete in this genome):
1. L-Glutamate <=> L-Glutamyl 5-phosphate. ATP + L-Glutamate <=> ADP + L-Glutamyl 5-phosphate (R00239, EC 2.7.2.11). Catalysed by glutamate 5-kinase: S58_04380.
2. L-Glutamyl 5-phosphate <=> L-Glutamate 5-semialdehyde. L-Glutamate 5-semialdehyde + Orthophosphate + NADP+ <=> L-Glutamyl 5-phosphate + NADPH + H+ (R03313, EC 1.2.1.41). Catalysed by glutamate-5-semialdehyde dehydrogenase: S58_04370.
3. L-Glutamate 5-semialdehyde <=> (S)-1-Pyrroline-5-carboxylate. L-Glutamate 5-semialdehyde <=> (S)-1-Pyrroline-5-carboxylate + H2O (R03314). Non-enzymatic.
4. (S)-1-Pyrroline-5-carboxylate <=> L-Proline. L-Proline + NADP+ <=> (S)-1-Pyrroline-5-carboxylate + NADPH + H+ (R01251, EC 1.5.1.2). Catalysed by pyrroline-5-carboxylate reductase: S58_62080.

Propanoyl-CoA metabolism, propanoyl-CoA => succinyl-CoA (module M00741, complete in this genome):
1. Propanoyl-CoA <=> (S)-Methylmalonyl-CoA. ATP + Propanoyl-CoA + HCO3- <=> ADP + Orthophosphate + (S)-Methylmalonyl-CoA (R01859, EC 6.4.1.3). Catalysed by propionyl-CoA carboxylase alpha subunit: S58_31230; propionyl-CoA carboxylase beta subunit: S58_30470.
2. (S)-Methylmalonyl-CoA <=> (R)-Methylmalonyl-CoA. (R)-Methylmalonyl-CoA <=> (S)-Methylmalonyl-CoA (R02765, EC 5.1.99.1). Catalysed by methylmalonyl-CoA/ethylmalonyl-CoA epimerase: S58_34260.
3. (R)-Methylmalonyl-CoA <=> Succinyl-CoA (R00833, EC 5.4.99.2). Catalysed by methylmalonyl-CoA mutase: S58_49330, S58_49350.

UDP-Glc biosynthesis, Glc => UDP-Glc (module M00549, complete in this genome):
1. alpha-D-Glucose <=> alpha-D-Glucose 6-phosphate. Reaction R01786 (S58_59610), as in step 1 of module M00001.
2. alpha-D-Glucose 6-phosphate <=> D-Glucose 1-phosphate. D-Glucose 1-phosphate <=> alpha-D-Glucose 6-phosphate (R00959, EC 5.4.2.2). Catalysed by phosphoglucomutase: S58_56220; phosphomannomutase / phosphoglucomutase: S58_68600.
3. D-Glucose 1-phosphate <=> UDP-glucose. UTP + D-Glucose 1-phosphate <=> Diphosphate + UDP-glucose (R00289, EC 2.7.7.9). Catalysed by UTP--glucose-1-phosphate uridylyltransferase: S58_11960.

Pyruvate oxidation, pyruvate => acetyl-CoA (module M00307, complete in this genome):
1. Pyruvate + Thiamin diphosphate => 2-(alpha-Hydroxyethyl)thiamine diphosphate. Pyruvate + Thiamin diphosphate <=> 2-(alpha-Hydroxyethyl)thiamine diphosphate + CO2 (R00014, EC 1.2.4.1, 2.2.1.6). Catalysed by pyruvate dehydrogenase E1 component subunit alpha: S58_35500; pyruvate dehydrogenase E1 component subunit beta: S58_35510; pyruvate dehydrogenase E1 component: S58_51300, S58_53000; acetolactate synthase I/II/III large subunit: S58_09200, S58_15790, S58_20390, S58_32850, S58_39030, S58_50210; acetolactate synthase I/III small subunit: S58_20410.
2. 2-(alpha-Hydroxyethyl)thiamine diphosphate + Enzyme N6-(lipoyl)lysine <=> [Dihydrolipoyllysine-residue acetyltransferase] S-acetyldihydrolipoyllysine + Thiamin diphosphate (R03270, EC 1.2.4.1). Catalysed by pyruvate dehydrogenase E1 component subunit alpha: S58_35500; pyruvate dehydrogenase E1 component subunit beta: S58_35510; pyruvate dehydrogenase E1 component: S58_51300, S58_53000.
3. [Dihydrolipoyllysine-residue acetyltransferase] S-acetyldihydrolipoyllysine => Acetyl-CoA + Enzyme N6-(dihydrolipoyl)lysine. Acetyl-CoA + Enzyme N6-(dihydrolipoyl)lysine <=> CoA + [Dihydrolipoyllysine-residue acetyltransferase] S-acetyldihydrolipoyllysine (R02569, EC 2.3.1.12). Catalysed by pyruvate dehydrogenase E2 component (dihydrolipoyllysine-residue acetyltransferase): S58_35530, S58_52990.
  Alternative to steps 1-3: Pyruvate <=> Acetyl-CoA. Pyruvate + CoA + NAD+ <=> Acetyl-CoA + CO2 + NADH + H+ (R00209, EC 1.2.1.104). Catalysed by pyruvate dehydrogenase E1 component subunit alpha: S58_35500; pyruvate dehydrogenase E1 component subunit beta: S58_35510; pyruvate dehydrogenase E1 component: S58_51300, S58_53000; dihydrolipoyl dehydrogenase: S58_04170, S58_35540, S58_52970; pyruvate dehydrogenase E2 component (dihydrolipoyllysine-residue acetyltransferase): S58_35530, S58_52990. Alternatively: 2 Reduced ferredoxin + Acetyl-CoA + CO2 + 2 H+ <=> 2 Oxidized ferredoxin + Pyruvate + CoA (R01196, EC 1.2.7.11). Catalysed by 2-oxoglutarate/2-oxoacid ferredoxin oxidoreductase subunit alpha: S58_18180; 2-oxoglutarate/2-oxoacid ferredoxin oxidoreductase subunit beta: S58_18170.
4. Enzyme N6-(dihydrolipoyl)lysine <=> Enzyme N6-(lipoyl)lysine. Reaction R07618 (S58_04170, S58_35540, S58_52970), as in step 6 of module M00009.

Phosphatidylcholine (PC) biosynthesis, PE => PC (module M00091, complete in this genome):
1. Phosphatidylethanolamine <=> Phosphatidyl-N-methylethanolamine. S-Adenosyl-L-methionine + Phosphatidylethanolamine <=> S-Adenosyl-L-homocysteine + Phosphatidyl-N-methylethanolamine (R02056, EC 2.1.1.17). Catalysed by phosphatidylethanolamine/phosphatidyl-N-methylethanolamine N-methyltransferase: S58_01770, S58_19180, S58_35320, S58_60710.
2. Phosphatidyl-N-methylethanolamine <=> Phosphatidyl-N-dimethylethanolamine. S-Adenosyl-L-methionine + Phosphatidyl-N-methylethanolamine <=> S-Adenosyl-L-homocysteine + Phosphatidyl-N-dimethylethanolamine (R03424, EC 2.1.1.71). Catalysed by phosphatidylethanolamine/phosphatidyl-N-methylethanolamine N-methyltransferase: S58_01770, S58_19180, S58_35320, S58_60710.
3. Phosphatidyl-N-dimethylethanolamine <=> Phosphatidylcholine. S-Adenosyl-L-methionine + Phosphatidyl-N-dimethylethanolamine <=> S-Adenosyl-L-homocysteine + Phosphatidylcholine (R01320, EC 2.1.1.71). Catalysed by phosphatidylethanolamine/phosphatidyl-N-methylethanolamine N-methyltransferase: S58_01770, S58_19180, S58_35320, S58_60710.

Phosphatidylethanolamine (PE) biosynthesis, PA => PS => PE (module M00093, complete in this genome):
1. Phosphatidate <=> CDP-diacylglycerol. CTP + Phosphatidate <=> Diphosphate + CDP-diacylglycerol (R01799, EC 2.7.7.41). Catalysed by phosphatidate cytidylyltransferase: S58_34570.
2. CDP-diacylglycerol <=> Phosphatidylserine. CDP-diacylglycerol + L-Serine <=> CMP + Phosphatidylserine (R01800, EC 2.7.8.8). Catalysed by CDP-diacylglycerol---serine O-phosphatidyltransferase: S58_29830.
3. Phosphatidylserine <=> Phosphatidylethanolamine. Phosphatidylserine <=> Phosphatidylethanolamine + CO2 (R02055, EC 4.1.1.65). Catalysed by phosphatidylserine decarboxylase: S58_19210, S58_29820.

Arginine biosynthesis, ornithine => arginine (module M00844, complete in this genome):
1. Carbamoyl phosphate + L-Ornithine <=> L-Citrulline. Carbamoyl phosphate + L-Ornithine <=> Orthophosphate + L-Citrulline (R01398, EC 2.1.3.3). Catalysed by ornithine carbamoyltransferase: S58_06810.
2. L-Citrulline + L-Aspartate <=> N-(L-Arginino)succinate. ATP + L-Citrulline + L-Aspartate <=> AMP + Diphosphate + N-(L-Arginino)succinate (R01954, EC 6.3.4.5). Catalysed by argininosuccinate synthase: S58_02540.
3. N-(L-Arginino)succinate <=> L-Arginine + Fumarate. N-(L-Arginino)succinate <=> Fumarate + L-Arginine (R01086, EC 4.3.2.1). Catalysed by argininosuccinate lyase: S58_11250.

GDP-Man biosynthesis, Fru-6P => GDP-Man (module M01000, complete in this genome):
1. D-Fructose 6-phosphate <=> D-Mannose 6-phosphate. D-Mannose 6-phosphate <=> D-Fructose 6-phosphate (R00772, EC 5.3.1.8). Catalysed by mannose-6-phosphate isomerase: S58_71350; mannose-1-phosphate guanylyltransferase / mannose-6-phosphate isomerase: S58_08940, S58_25340.
2. D-Mannose 6-phosphate <=> D-Mannose 1-phosphate (R01818, EC 5.4.2.8). Catalysed by phosphomannomutase / phosphoglucomutase: S58_68600.
3. D-Mannose 1-phosphate <=> GDP-mannose. GTP + D-Mannose 1-phosphate <=> Diphosphate + GDP-mannose (R00885, EC 2.7.7.13). Catalysed by mannose-1-phosphate guanylyltransferase: S58_25210; mannose-1-phosphate guanylyltransferase / mannose-6-phosphate isomerase: S58_08940, S58_25340.

Cysteine biosynthesis, serine => cysteine (module M00021, complete in this genome):
1. L-Serine <=> O-Acetyl-L-serine. L-Serine + Acetyl-CoA <=> O-Acetyl-L-serine + CoA (R00586, EC 2.3.1.30). Catalysed by serine O-acetyltransferase: S58_23140, S58_46770, S58_54370.
2. O-Acetyl-L-serine + Hydrogen sulfide <=> L-Cysteine. O-Acetyl-L-serine + Hydrogen sulfide <=> L-Cysteine + Acetate (R00897, EC 2.5.1.47). Catalysed by cysteine synthase: S58_39500, S58_40120.
